Folate biosynthesis in Acholeplasma laidlawii (strain PG-8A)
Subsystem of Path2Models BMID000000141641, a genome-scale metabolic model of Acholeplasma laidlawii (strain PG-8A). It holds 12 reactions and 5 genes.
The model assigns no subsystems; reactions are grouped by the KEGG pathway of their KEGG reaction, so a group may be only a fragment of its pathway. Arrows are two-way because the pipeline did not curate directions.

reaction | equation | compartment | EC | gene rule | PMID
dihydrofolate:NAD+ oxidoreductase | H(+) + NADH(2-) + folate <=> dihydrofolate(2-) + NAD(+) | intracellular | 1.5.1.3 | ACL_RS03435 [ACL_0690] | -
5,6,7,8-tetrahydrofolate:NAD+ oxidoreductase | H(+) + NADH(2-) + dihydrofolate(2-) <=> (6S)-5,6,7,8-tetrahydrofolate + NAD(+) | intracellular | 1.5.1.3 | ACL_RS03435 [ACL_0690] | -
5,6,7,8-tetrahydrofolate:NAD+ oxidoreductase | 2 H(+) + 2 NADH(2-) + folate <=> (6S)-5,6,7,8-tetrahydrofolate + 2 NAD(+) | intracellular | 1.5.1.3 | ACL_RS03435 [ACL_0690] | -
5,6,7,8-tetrahydrofolate:NADP+ oxidoreductase | H(+) + dihydrofolate(2-) + NADPH <=> NADP(+) + (6S)-5,6,7,8-tetrahydrofolate | intracellular | 1.5.1.3 | ACL_RS03435 [ACL_0690] or MetaCyc_GI40_690_MONOMER | -
dihydrofolate:NADP+ oxidoreductase | H(+) + NADPH + folate <=> dihydrofolate(2-) + NADP(+) | intracellular | 1.5.1.3 | ACL_RS03435 [ACL_0690] | -
7,8-dihydropteroate:L-glutamate ligase (ADP-forming) | H(+) + dihydrofolate(2-) + ADP + phosphate <=> ATP + L-glutamate + 7,8-dihydropteroate | intracellular | 6.3.2.12, 6.3.2.17 | ACL_RS02720 [ACL_0542] or MetaCyc_GI40_542_MONOMER | -
Tetrahydrofolyl-[Glu](n):L-glutamate gamma-ligase (ADP-forming) | Tetrahydrofolyl-[Glu](n) + ATP + L-glutamate <=> Tetrahydrofolyl-[Glu](n) + ADP + phosphate | intracellular | 6.3.2.17 | ACL_RS02720 [ACL_0542] | -
Tetrahydrofolate:L-glutamate gamma-ligase (ADP-forming) | ATP + (6S)-5,6,7,8-tetrahydrofolate + L-glutamate <=> a tetrahydrofolate-glutamate + ADP + phosphate | intracellular | 6.3.2.17 | ACL_RS02720 [ACL_0542] | -
chorismate:L-glutamine aminotransferase | chorismate(2-) + L-glutamine zwitterion <=> 4-amino-4-deoxychorismate(1-) + L-glutamate | intracellular | 2.6.1.85 | MetaCyc_GI40_314_MONOMER | -
4-amino-4-deoxychorismate pyruvate-lyase | H(+) + pyruvate + 4-aminobenzoate <=> 4-amino-4-deoxychorismate(1-) | intracellular | 4.1.3.38 | - | -
5,6,7,8-tetrahydrofolate:NADP+ oxidoreductase | 2 H(+) + 2 NADPH + folate <=> 2 NADP(+) + (6S)-5,6,7,8-tetrahydrofolate | intracellular | 1.5.1.3 | ACL_RS03435 [ACL_0690] | -
7-aminomethyl-7-carbaguanine:NADP+ oxidoreductase | 3 H(+) + 7-cyano-7-deazaguanine + 2 NADPH <=> 7-ammoniomethyl-7-deazaguanine + 2 NADP(+) | intracellular | 1.7.1.13 | - | -

Genes: ACL_RS03435, MetaCyc_GI40_690_MONOMER, ACL_RS02720, MetaCyc_GI40_542_MONOMER, MetaCyc_GI40_314_MONOMER